Triacylglycerol Degradation TG(20:1(11Z)/20:1(13Z)/22:0) (SMP0013735, PW014599)

Organism: Arabidopsis thaliana
Category: Metabolite Pathway / Metabolic

Reactions:
1. Water + TG(20:1(11Z)/20:1(13Z)/22:0) => Hydrogen Ion + DG(20:1(11Z)/20:1(13Z)/0:0) + Behenic acid; enzyme: triacylglycerol lipase (SDP1); EC 3.1.1.3
2. Water + DG(20:1(11Z)/20:1(13Z)/0:0) => Hydrogen Ion + MG(0:0/20:1(13Z)/0:0) + 11Z-Eicosenoic acid; enzyme: diglyceride lipase (?); EC 3.1.1.34/3.1.1.79
3. MG(0:0/20:1(13Z)/0:0) => MG(20:1(13Z)/0:0/0:0); spontaneous
4. Water + MG(20:1(13Z)/0:0/0:0) => Glycerol + Paullinic acid + Hydrogen Ion; enzyme: acylhydrolase (DSEL); EC 3.1.1.23
5. Glycerol + Adenosine triphosphate <=> Adenosine diphosphate + Hydrogen Ion + Glycerol 3-phosphate; enzyme: glycerol kinase (NHO1); EC 2.7.1.30
6. Transport: Glycerol 3-phosphate [Cytosol] => Glycerol 3-phosphate [Mitochondrial Inner Membrane]; transporter: glycerol 3-phosphate transporter (?)
7. Glycerol 3-phosphate + an electron-transfer quinone => Glycerone phosphate + electron-transfer quinol; enzyme: glycerol-3-phosphate dehydrogenase (SDP6); EC 1.1.5.3

Linked pathways:
diacylglycerol and triacylglycerol biosynthesis via TG(20:1(11Z)/20:1(13Z)/22:0)

Proteins:
glycerol kinase (NHO1, Q9M8L4); acylhydrolase (DSEL, O49523); glycerol 3-phosphate transporter (?, Z0Z000); glycerol-3-phosphate dehydrogenase (SDP6, Q9SS48); diglyceride lipase (?, Z0Z000); triacylglycerol lipase (SDP1, Q9LZA6)

Metabolites:
11Z-Eicosenoic acid; Adenosine diphosphate; Adenosine triphosphate; Behenic acid; DG(20:1(11Z)/20:1(13Z)/0:0); Glycerol; Glycerol 3-phosphate; Glycerone phosphate; Hydrogen Ion; MG(0:0/20:1(13Z)/0:0); MG(20:1(13Z)/0:0/0:0); Paullinic acid; TG(20:1(11Z)/20:1(13Z)/22:0); Water; an electron-transfer quinone; electron-transfer quinol

Description:
In higher plants, the primary seed storage reserve is triacylglycerol rather than carbohydrates. Thus, triacylglycerol degradation is an important pathway from which plants obtain energy for growth. First, triacylglycerol lipase, an enzyme localized to the oil body (storage vacuole) membrane, catalyzes the conversion of a triglyceride into a 1,2-diglyceride. Second, the predicted enzyme diglyceride lipase (coloured orange in the image) is theorized to catalyze the conversion of a 1,2-diglyceride iinto a 2-acylglycerol. Third, a 2-acylglycerol is spontaneously converted into a 1-monoglyceride. Fourth, acylhydrolase catalyzes the conversion of a 1-monoglyceride into glycerol. Fifth, glycerol kinase catalyzes the conversion of glycerol into glycerol 3-phosphate. Sixth, glycerol-3-phosphate dehydrogenase (coloured dark green in the image), localized to the mitochondrial inner membrane, catalyzes the conversion of glycerol 3-phosphate into glycerone phosphate.

References:
PMID 22303259, PMID 21477884, PMID 14756771, PMID 12586344, PMID 11130712, PMID 27862469, PMID 11130713